Lipopolysaccharide biosynthesis in Ewingella americana ATCC 33852
Subsystem of AGORA2 Ewingella americana ATCC 33852, a genome-scale metabolic model of Ewingella americana ATCC 33852, version 2.01. It holds 30 reactions and 20 genes.

1. 3-deoxy-D-manno-octulosonic-acid 8-phosphate synthease, reversible (KDOPSr), EC 2.5.1.55
   D-Arabinose 5-phosphate + Water + Phosphoenolpyruvate ⇌ 3-Deoxy-D-manno-octulosonate 8-phosphate + hydrogenphosphate  (cytosol)
   Genes: GEAM_RS09210

2. 3-deoxy-manno-octulosonate-8-phosphatase (KDOPP), EC 3.1.3.45
   Water + 3-Deoxy-D-manno-octulosonate 8-phosphate → 3-Deoxy-D-manno-2-octulosonate + hydrogenphosphate  (cytosol)
   Genes: GEAM_RS00360

3. 3-deoxy-manno-octulosonate cytidylyltransferase (KDOCT2), EC 2.7.7.38
   CTP + 3-Deoxy-D-manno-2-octulosonate → CMP-3-deoxy-D-manno-octulosonate + Diphosphate  (cytosol)
   Genes: GEAM_RS05190

4. 3-deoxy-D-manno-octulosonic acid transferase (CDOSKT), EC 2.4.99.13
   CMP-3-deoxy-D-manno-octulosonate + KDO-lipid IV(A) ⇌ CMP + proton + KDO(2)-lipid IV(A)  (cytosol)
   Genes: GEAM_RS18610

5. Endotoxin Synthesis (lauroyl transferase) (EDTXS1), EC 2.3.1.-
   Dodecanoyl-ACP (n-C12:0ACP) + KDO(2)-lipid IV(A) → acyl carrier protein + KDO(2)-lipid IV(A) with laurate  (cytosol)
   Genes: GEAM_RS09030 or GEAM_RS11125 or GEAM_RS00110

6. Endotoxin Synthesis (myristoyl transferase) (EDTXS2), EC 2.3.1.-
   KDO(2)-lipid IV(A) with laurate + Myristoyl-ACP (n-C14:0ACP) → acyl carrier protein + KDO(2)-lipid (A)  (cytosol)

7. heptosyltransferase I (LPS core synthesis) (HEPT1), EC 2.4.1.-
   ADP-L-glycero-D-manno-heptose + KDO(2)-lipid (A) → ADP + proton + heptosyl-kdo2-lipidA  (cytosol)
   Genes: GEAM_RS18660

8. heptosyltransferase II (LPS core synthesis) (HEPT2), EC 2.4.1.-
   ADP-L-glycero-D-manno-heptose + heptosyl-kdo2-lipidA → ADP + proton + heptosyl-heptosyl-kdo2-lipidA  (cytosol)
   Genes: GEAM_RS18640 or GEAM_RS18665 or GEAM_RS18615

9. LPS heptose kinase I (LPS core synthesis) (HEPK1), EC 2.7.1.166
   ATP + heptosyl-heptosyl-kdo2-lipidA → ADP + proton + phospho-heptosyl-heptosyl-kdo2-lipidA  (cytosol)

10. heptosyltransferase III (LPS core synthesis) (HEPT3), EC 2.4.1.-
   ADP-L-glycero-D-manno-heptose + phospho-heptosyl-heptosyl-kdo2-lipidA → ADP + proton + heptosyl-phospho-heptosyl-heptosyl-kdo2-lipidA  (cytosol)
   Genes: GEAM_RS18630

11. LPS heptose kinase II (LPS core synthesis) (HEPK2), EC 2.7.1.167
   ATP + heptosyl-phospho-heptosyl-heptosyl-kdo2-lipidA → ADP + proton + phospho-heptosyl-phospho-heptosyl-heptosyl-kdo2-lipidA  (cytosol)

12. 3-deoxy-D-manno-octulosonic acid transferase III (LPS core biosynthesis) (MOAT3C), EC 2.4.99.12
   CMP-3-deoxy-D-manno-octulosonate + phospho-heptosyl-phospho-heptosyl-heptosyl-kdo2-lipidA → CMP + proton + kdo-phospho-heptosyl-phospho-heptosyl-heptosyl-kdo2-lipidA  (cytosol)

13. rhamnosyltransferase I (LPS core biosynthesis) (RHAT1), EC 2.4.1.-
   dTDP-L-rhamnose + kdo-phospho-heptosyl-phospho-heptosyl-heptosyl-kdo2-lipidA → dTDP + proton + inner core oligosaccharide lipid A (E coli)  (cytosol)

14. glucosyltransferase I (LPS core synthesis) (GLCTR1), EC 2.4.1.-
   inner core oligosaccharide lipid A (E coli) + UDPglucose → glucosyl-inner core oligosaccharide lipid A + proton + UDP  (cytosol)
   Genes: GEAM_RS18625

15. galactosyltransferase I (LPS core synthesis) (GALT1), EC 2.4.1.-
   glucosyl-inner core oligosaccharide lipid A + UDPglucose → galactosyl-glucosyl-inner core oligosaccharide lipid A + proton + UDP  (cytosol)

16. glucosyltransferase II (LPS core synthesis) (GLCTR2), EC 2.4.1.-
   galactosyl-glucosyl-inner core oligosaccharide lipid A + UDPglucose → glucosyl-galactosyl-glucosyl-inner core oligosaccharide lipid A + proton + UDP  (cytosol)

17. glucosyltransferase III (LPS core synthesis) (GLCTR3), EC 2.4.1.-
   glucosyl-galactosyl-glucosyl-inner core oligosaccharide lipid A + UDPglucose → glucosyl-glucosyl-galactosyl-glucosyl-inner core oligosaccharide lipid A + proton + UDP  (cytosol)

18. heptosyltransferase IV (LPS core synthesis) (HEPT4), EC 2.4.1.56
   ADP-L-glycero-D-manno-heptose + glucosyl-glucosyl-galactosyl-glucosyl-inner core oligosaccharide lipid A → ADP + core oligosaccharide lipid A + proton  (cytosol)

19. 3-deoxy-D-manno-octulosonic acid transferase (MOAT), EC 2.4.99.12
   CMP-3-deoxy-D-manno-octulosonate + 2,3,23-Tetrakis(beta-hydroxymyristoyl)-D-glucosaminyl-1,6-beta-D-glucosamine 1,4-bisphosphate → CMP + proton + KDO-lipid IV(A)  (cytosol)
   Genes: GEAM_RS18610

20. sedoheptulose 7-phosphate isomerase (reversible) (S7PIr), EC 5.3.1.-
   Sedoheptulose 7-phosphate ⇌ D-Glycero-D-manno-heptose 7-phosphate  (cytosol)

21. D-glycero-D-manno-heptose 7-phosphate kinase (GMHEPK), EC 2.7.1.167, 2.7.7.70
   ATP + D-Glycero-D-manno-heptose 7-phosphate → ADP + D-Glycero-D-manno-heptose 1,7-bisphosphate + proton  (cytosol)

22. D-glycero-D-manno-heptose 1,7-bisphosphate phosphatase (GMHEPPA), EC 3.1.3.82, 3.1.3.83
   D-Glycero-D-manno-heptose 1,7-bisphosphate + Water → D-Glycero-D-manno-heptose 1-phosphate + hydrogenphosphate  (cytosol)
   Genes: GEAM_RS14415

23. D-glycero-D-manno-hepose 1-phosphate adenyltransferase (GMHEPAT), EC 2.7.1.167, 2.7.7.70
   ATP + D-Glycero-D-manno-heptose 1-phosphate + proton → ADP-D-glycero-D-manno-heptose + Diphosphate  (cytosol)

24. ADP-D-glycero-D-manno-heptose epimerase (AGMHE), EC 5.1.3.20
   ADP-D-glycero-D-manno-heptose → ADP-L-glycero-D-manno-heptose  (cytosol)
   Genes: GEAM_RS18670

25. dTDP-4-dehydrorhamnose reductase, reversible (TDPDRRr), EC 1.1.1.133
   dTDP-4-dehydro-6-deoxy-L-mannose(2-) + proton + Nicotinamide adenine dinucleotide phosphate - reduced ⇌ dTDP-L-rhamnose + Nicotinamide adenine dinucleotide phosphate  (cytosol)

26. UDP-3-O-acetylglucosamine deacetylase (UHGADA), EC 3.5.1.108
   Water + UDP-3-O-(3-hydroxytetradecanoyl)-N-acetylglucosamine → Acetate + UDP-3-O-(3-hydroxytetradecanoyl)-D-glucosamine  (cytosol)
   Genes: GEAM_RS01380

27. UDP-3-O-(3-hydroxymyristoyl)glucosamine acyltransferase (U23GAAT), EC 2.3.1.191
   (R)-3-Hydroxytetradecanoyl-[acyl-carrier protein] + UDP-3-O-(3-hydroxytetradecanoyl)-D-glucosamine → acyl carrier protein + proton + UDP-2,3-bis(3-hydroxytetradecanoyl)glucosamine  (cytosol)
   Genes: GEAM_RS14520

28. Lipid A disaccaride synthase (LPADSS), EC 2.4.1.182
   2,3-Bis(3-hydroxytetradecanoyl)-beta-D-glucosaminyl 1-phosphate + UDP-2,3-bis(3-hydroxytetradecanoyl)glucosamine → proton + Lipid A Disaccharide + UDP  (cytosol)
   Genes: GEAM_RS14505

29. Tetraacyldisaccharide 4kinase (TDSK), EC 2.7.1.130
   ATP + Lipid A Disaccharide → ADP + proton + 2,3,23-Tetrakis(beta-hydroxymyristoyl)-D-glucosaminyl-1,6-beta-D-glucosamine 1,4-bisphosphate  (cytosol)
   Genes: GEAM_RS05170

30. UDP-sugar hydrolase (USHD), EC 3.6.1.45
   Water + UDP-2,3-bis(3-hydroxytetradecanoyl)glucosamine → 2 proton + 2,3-Bis(3-hydroxytetradecanoyl)-beta-D-glucosaminyl 1-phosphate + UMP  (cytosol)
   Genes: GEAM_RS13280

Genes: GEAM_RS18670, GEAM_RS18610, GEAM_RS09030, GEAM_RS11125, GEAM_RS00110, GEAM_RS18625, GEAM_RS14415, GEAM_RS18660, GEAM_RS18640, GEAM_RS18665, GEAM_RS18615, GEAM_RS18630, GEAM_RS05190, GEAM_RS00360, GEAM_RS09210, GEAM_RS14505, GEAM_RS05170, GEAM_RS14520, GEAM_RS01380, GEAM_RS13280